I46 (AGStecher/OMM12-Resource): genome-scale metabolic model of [Clostridium] innocuum
File clostridium_innocuum_I46_model.xml in the GitHub repository AGStecher/OMM12-Resource.
gapseq version: 1.4.0 a0b13801; Sequence DB md5sum: 954ab58 (2024-11-06, Bacteria)

The model has 1707 reactions, 1532 metabolites and 458 genes. Metabolites by compartment: cytosol 1380, extracellular space 145, periplasm 7.

Subsystems (reactions, genes):
- Reactions with no subsystem: 313, 76
- Exchange and demand reactions: 147, 0
- serotonin degradation: 81, 9
- oleate beta-oxidation: 71, 6
- valproate beta-oxidation: 66, 6
- fatty acid beta-oxidation II (peroxisome): 65, 5
- fatty acid beta-oxidation VI (peroxisome): 65, 5
- 2-methyl-branched fatty acid beta-oxidation: 65, 6
- platensimycin biosynthesis: 62, 6
- noradrenaline and adrenaline degradation: 60, 8
- fatty acid beta-oxidation I: 60, 4
- benzoyl-CoA biosynthesis: 60, 4
- (8E,10E)-dodeca-8,10-dienol biosynthesis: 54, 6
- anteiso-branched-chain fatty acid biosynthesis: 54, 8
- odd iso-branched-chain fatty acid biosynthesis: 54, 8
- even iso-branched-chain fatty acid biosynthesis: 54, 8
- mycolate biosynthesis: 54, 5
- palmitate biosynthesis II (type II fatty acid synthase): 52, 6
- stearate biosynthesis II (bacteria and plants): 52, 6
- palmitoleate biosynthesis I (from (5Z)-dodec-5-enoate): 51, 6
- fatty acid elongation -- saturated: 50, 4
- (5Z)-dodecenoate biosynthesis II: 50, 5
- phytol degradation: 49, 9
- fatty acid salvage: 49, 4
- heterolactic fermentation: 47, 19
- streptorubin B biosynthesis: 47, 4
- docosahexaenoate biosynthesis III (6-desaturase, mammals): 46, 4
- (4Z,7Z,10Z,13Z,16Z)-docosapentaenoate biosynthesis (6-desaturase): 46, 4
- MUC-GLYCAN DEG: 46, 17
- methyl ketone biosynthesis (engineered): 46, 3
- ethanol degradation II: 45, 7
- (5Z)-dodecenoate biosynthesis I: 45, 4
- 8-amino-7-oxononanoate biosynthesis I: 45, 4
- gondoate biosynthesis (anaerobic): 45, 4
- oleate biosynthesis IV (anaerobic): 45, 4
- L-tryptophan degradation X (mammalian, via tryptamine): 44, 7
- dopamine degradation: 44, 3
- adipate biosynthesis: 44, 4
- adipate degradation: 44, 4
- glycolysis I (from glucose 6-phosphate): 43, 11
- putrescine degradation III: 43, 2
- aromatic biogenic amine degradation (bacteria): 43, 2
- PWY-8279: 43, 6
- phenylacetate degradation I (aerobic): 42, 4
- benzoyl-CoA degradation I (aerobic): 42, 4
- stearate biosynthesis III (fungi): 42, 5
- tetradecanoate biosynthesis (mitochondria): 42, 6
- cis-vaccenate biosynthesis: 40, 6
- palmitate biosynthesis I (type I fatty acid synthase): 40, 7
- glycolysis II (from fructose 6-phosphate): 39, 11
- glycolysis III (from glucose): 39, 11
- 4-hydroxybenzoate biosynthesis III (plants): 38, 3
- androstenedione degradation: 38, 3
- cholesterol degradation to androstenedione I (cholesterol oxidase): 38, 3
- cholesterol degradation to androstenedione II (cholesterol dehydrogenase): 38, 3
- androstenedione degradation II (anaerobic): 38, 3
- stearate biosynthesis IV: 38, 5
- pyruvate fermentation to isobutanol (engineered): 36, 10
- glycolysis IV (plant cytosol): 36, 12
- stachyose degradation: 36, 3
- octanoyl-[acyl-carrier protein] biosynthesis (mitochondria, yeast): 36, 4
- pyruvate fermentation to hexanol (engineered): 35, 4
- fatty acid biosynthesis initiation (type I): 35, 7
- phenylethanol biosynthesis: 35, 7
- salidroside biosynthesis: 35, 7
- Spodoptera littoralis pheromone biosynthesis: 35, 4
- sphingosine and sphingosine-1-phosphate metabolism: 33, 8
- ethanol degradation IV: 32, 2
- L-glutamate degradation V (via hydroxyglutarate): 31, 10
- pyruvate fermentation to butanol I: 31, 11
- L-isoleucine degradation I: 31, 7
- (R)- and (S)-3-hydroxybutanoate biosynthesis (engineered): 30, 4
- melibiose degradation: 30, 1
- detoxification of reactive carbonyls in chloroplasts: 29, 6
- 4-oxopentanoate degradation: 29, 4
- ethanol degradation III: 28, 1
- 3-hydroxypropanoate/4-hydroxybutanate cycle: 28, 7
- L-phenylalanine degradation IV (mammalian, via side chain): 28, 4
- propanoate fermentation to 2-methylbutanoate: 28, 7
- 8-amino-7-oxononanoate biosynthesis IV: 27, 3
- mitochondrial NADPH production (yeast): 26, 2
- pyruvate fermentation to butanoate: 26, 6
- octane oxidation: 26, 1
- histamine degradation: 26, 2
- fatty acid alpha-oxidation II: 26, 1
- ceramide degradation by alpha-oxidation: 26, 1
- ceramide and sphingolipid recycling and degradation (yeast): 26, 1
- methylglyoxal degradation III: 26, 6
- L-arabinose degradation II: 26, 6
- D-galactose degradation IV: 26, 6
- D-arabinose degradation V: 26, 6
- glutaryl-CoA degradation: 25, 6
- pyruvate fermentation to butanol II (engineered): 25, 4
- fatty acid alpha-oxidation I (plants): 25, 1
- alkane oxidation: 25, 1
- hypotaurine degradation: 25, 1
- limonene degradation IV (anaerobic): 25, 1
- 3-methylbutanol biosynthesis (engineered): 25, 12
- 1,3-propanediol biosynthesis (engineered): 25, 6
- homocysteine and cysteine interconversion: 24, 5
- fatty acid beta-oxidation (peroxisome, yeast): 24, 3
- 10-cis-heptadecenoyl-CoA degradation (yeast): 24, 3
- 10-trans-heptadecenoyl-CoA degradation (reductase-dependent, yeast): 24, 3
- 9-cis, 11-trans-octadecadienoyl-CoA degradation (isomerase-dependent, yeast): 24, 3
- jasmonic acid biosynthesis: 24, 3
- L-isoleucine biosynthesis I (from threonine): 23, 7
- PWY-8404: 23, 9
- butanol and isobutanol biosynthesis (engineered): 22, 10
- pyrimidine deoxyribonucleotides biosynthesis from CTP: 22, 17
- pyrimidine ribonucleosides salvage I: 22, 1
- L-tryptophan degradation V (side chain pathway): 22, 7
- unsaturated, even numbered fatty acid beta-oxidation: 22, 1
- L-isoleucine biosynthesis III: 21, 5
- L-valine biosynthesis: 21, 5
- glycogen degradation I: 21, 7
- adenosine deoxyribonucleotides de novo biosynthesis II: 21, 3
- guanosine deoxyribonucleotides de novo biosynthesis II: 21, 3
- gluconeogenesis I: 21, 9
- glycolysis V (Pyrococcus): 21, 7
- BIFIDOSHUNT2: 21, 9
- pyruvate fermentation to ethanol I: 21, 7
- acetylene degradation: 21, 10
- ethanolamine utilization: 21, 10
- 2-methylpropene degradation: 21, 3
- methyl tert-butyl ether degradation: 21, 3
- L-valine degradation II: 21, 7
- L-leucine degradation III: 21, 7
- L-isoleucine degradation II: 21, 7
- formaldehyde assimilation II (assimilatory RuMP Cycle): 21, 5
- thyroid hormone metabolism II (via conjugation and/or degradation): 21, 1
- melatonin degradation I: 21, 1
- pyrimidine deoxyribonucleotides de novo biosynthesis III: 20, 16
- pyrimidine deoxyribonucleotides de novo biosynthesis I: 20, 16
- pyrimidine deoxyribonucleotides de novo biosynthesis IV: 20, 16
- adenine and adenosine salvage III: 20, 6
- Bifidobacterium shunt: 20, 9
- pyruvate fermentation to ethanol III: 20, 6
- L-tyrosine degradation III: 20, 8
- L-phenylalanine degradation III: 20, 8
- bacterial bioluminescence: 20, 2
- saponin biosynthesis II: 20, 0
- heme degradation I: 20, 0
- nicotine degradation IV: 20, 0
- nicotine degradation V: 20, 0
- tRNA charging: 20, 20
- guanosine ribonucleotides de novo biosynthesis: 19, 4
- guanine and guanosine salvage II: 19, 4
- ethanol degradation I: 19, 6
- (S)-propane-1,2-diol degradation: 19, 10
- L-methionine biosynthesis I: 19, 4
- L-methionine biosynthesis II (plants): 19, 4
- ethylbenzene degradation (anaerobic): 19, 2
- 4-ethylphenol degradation (anaerobic): 19, 2
- sitosterol degradation to androstenedione: 19, 2
- 10-trans-heptadecenoyl-CoA degradation (MFE-dependent, yeast): 19, 2
- L-methionine degradation III: 18, 8
- pyruvate fermentation to ethanol II: 18, 8
- pyrimidine deoxyribonucleotides de novo biosynthesis II: 18, 2
- guanine and guanosine salvage: 18, 6
- gluconeogenesis III: 18, 8
- phenylethylamine degradation I: 18, 1
- L-tryptophan degradation VI (via tryptamine): 18, 1
- melatonin degradation II: 18, 1
- TYR-DEG-4HPAC: 18, 1
- UTP and CTP de novo biosynthesis: 17, 3
- guanosine deoxyribonucleotides de novo biosynthesis I: 17, 2
- adenosine deoxyribonucleotides de novo biosynthesis: 17, 2
- acetaldehyde biosynthesis I: 17, 6
- cellulose degradation II (fungi): 16, 16
- dZTP biosynthesis: 16, 2
- anaerobic energy metabolism (invertebrates, cytosol): 16, 4
- sucrose biosynthesis II: 16, 5
- purine ribonucleosides degradation: 16, 5
- L-valine degradation I: 16, 6
- xyloglucan degradation II (exoglucanase): 16, 16
- PWY-8440: 16, 5
- L-isoleucine biosynthesis II: 15, 5
- L-isoleucine biosynthesis IV: 15, 5
- alpha-tomatine degradation: 15, 5
- linamarin degradation: 15, 5
- coumarin biosynthesis (via 2-coumarate): 15, 5
- lotaustralin degradation: 15, 5
- linustatin bioactivation: 15, 5
- neolinustatin bioactivation: 15, 5
- firefly bioluminescence: 15, 5
- poly(glycerol phosphate) wall teichoic acid biosynthesis: 15, 15
- ppGpp biosynthesis: 15, 1
- pyrimidine deoxyribonucleotide phosphorylation: 15, 2
- purine deoxyribonucleosides salvage: 15, 3
- adenine and adenosine salvage I: 15, 6
- seleno-amino acid biosynthesis (plants): 15, 6
- FOLATE-SYN-GS1: 15, 8
- suberin monomers biosynthesis: 15, 0
- cutin biosynthesis: 15, 0
- stearate biosynthesis I (animals and fungi): 15, 0
- sporopollenin precursors biosynthesis: 15, 0
- CMP phosphorylation: 14, 2
- hypoglycin biosynthesis: 14, 3
- ethylmalonyl-CoA pathway: 14, 5
- PWY-8425: 14, 5
- PEPTIDOGLYCANSYN-PWY2: 14, 13
- starch biosynthesis: 14, 5
- adenosine nucleotides degradation I: 14, 2
- oleate biosynthesis II (animals and fungi): 14, 0
- Entner-Doudoroff pathway II (non-phosphorylative): 13, 4
- glutathione degradation (DUG pathway-yeast): 13, 3
- L-phenylalanine degradation VI (Stickland reaction): 13, 5
- methylerythritol phosphate pathway I: 13, 6
- methylerythritol phosphate pathway II: 13, 6
- inosine 5'-phosphate degradation: 13, 4
- xanthine and xanthosine salvage: 13, 6
- adenine and adenosine salvage V: 13, 3
- purine deoxyribonucleosides degradation II: 13, 3
- purine deoxyribonucleosides degradation I: 13, 3
- adenosine nucleotides degradation II: 13, 3
- nucleoside and nucleotide degradation (archaea): 13, 3
- PWY-8427: 13, 2
- petroselinate biosynthesis: 13, 5
- Entner-Doudoroff pathway III (semi-phosphorylative): 12, 5
- leukotriene biosynthesis: 12, 1
- peptido-conjugates in tissue regeneration biosynthesis: 12, 1
- L-tyrosine degradation V (Stickland reaction): 12, 4
- PWY-8017-2: 12, 4
- sucrose degradation II (sucrose synthase): 12, 2
- sucrose degradation IV (sucrose phosphorylase): 12, 2
- muropeptide degradation: 12, 2
- folate transformations II: 12, 9
- glycogen degradation II: 12, 5
- starch degradation V: 12, 5
- guanosine nucleotides degradation II: 12, 1
- guanosine nucleotides degradation I: 12, 1
- pyrimidine deoxyribonucleosides degradation: 12, 3
- fatty acid biosynthesis initiation I: 12, 6
- Rubisco shunt: 11, 4
- gallate degradation III (anaerobic): 11, 9
- polyhydroxybutanoate biosynthesis: 11, 4
- methylaspartate cycle: 11, 5
- TCA cycle IV (2-oxoglutarate decarboxylase): 11, 5
- D-galactose degradation I (Leloir pathway): 11, 4
- reductive TCA cycle I: 11, 3
- reductive TCA cycle II: 11, 3
- TCA cycle II (plants and fungi): 11, 4
- TCA cycle III (animals): 11, 4
- UMP biosynthesis II: 11, 8
- 4-hydroxybenzoate biosynthesis I (eukaryotes): 11, 3
- tropane alkaloids biosynthesis: 11, 3
- sucrose degradation V (sucrose alpha-glucosidase): 11, 5
- N10-formyl-tetrahydrofolate biosynthesis: 11, 8
- L-histidine biosynthesis: 11, 9
- L-leucine degradation I: 11, 5
- LNT-DEGRADATION: 11, 22
- mandelate degradation I: 11, 1
- arsenic detoxification (mammals): 11, 3
- guanosine nucleotides degradation III: 11, 3
- salinosporamide A biosynthesis: 11, 3
- fluoroacetate and fluorothreonine biosynthesis: 11, 3
- propanoyl-CoA degradation II: 11, 2
- flavin biosynthesis I (bacteria and plants): 10, 5
- adenine salvage: 10, 4
- C4 photosynthetic carbon assimilation cycle, NAD-ME type: 10, 4
- C4 photosynthetic carbon assimilation cycle, PEPCK type: 10, 4
- purine nucleobases degradation II (anaerobic): 10, 8
- L-arginine biosynthesis II (acetyl cycle): 10, 11
- UDP-N-acetylmuramoyl-pentapeptide biosynthesis II (lysine-containing): 10, 10
- UDP-N-acetylmuramoyl-pentapeptide biosynthesis I (meso-diaminopimelate containing): 10, 11
- TCA cycle VIII (Chlamydia): 10, 4
- TCA cycle V (2-oxoglutarate synthase): 10, 3
- TCA cycle I (prokaryotic): 10, 3
- peptidoglycan recycling I: 10, 8
- Calvin-Benson-Bassham cycle: 10, 5
- formaldehyde assimilation III (dihydroxyacetone cycle): 10, 5
- L-cysteine biosynthesis III (from L-homocysteine): 10, 5
- tetrahydrofolate biosynthesis: 10, 7
- glycogen biosynthesis I (from ADP-D-Glucose): 10, 5
- L-leucine biosynthesis: 10, 7
- beta-alanine biosynthesis II: 10, 3
- m-cresol degradation: 10, 2
- 2,5-xylenol and 3,5-xylenol degradation: 10, 2
- starch degradation I: 9, 2
- flavin biosynthesis III (fungi): 9, 5
- NAD de novo biosynthesis I (from aspartate): 9, 4
- L-glutamine biosynthesis III: 9, 3
- L-proline biosynthesis I: 9, 3
- UDP-N-acetyl-D-galactosamine biosynthesis II: 9, 4
- UDP-N-acetyl-D-glucosamine biosynthesis I: 9, 3
- L-lysine biosynthesis II: 9, 6
- formaldehyde assimilation I (serine pathway): 9, 8
- L-tryptophan degradation IV (via indole-3-lactate): 9, 2
- sucrose degradation III (sucrose invertase): 9, 2
- phosphatidylcholine biosynthesis II: 9, 2
- di-trans,poly-cis-undecaprenyl phosphate biosynthesis: 9, 3
- PWY66-429: 9, 4
- pyruvate fermentation to (R)-acetoin I: 8, 3
- pyruvate decarboxylation to acetyl CoA: 8, 3
- pyridine nucleotide cycling (plants): 8, 3
- reductive glycine pathway of autotrophic CO2 fixation: 8, 3
- L-citrulline biosynthesis: 8, 5
- 4-aminobutanoate degradation V: 8, 8
- L-arginine biosynthesis III (via N-acetyl-L-citrulline): 8, 10
- L-glutamate degradation II: 8, 4
- UDP-N-acetyl-D-glucosamine biosynthesis II: 8, 3
- L-lysine biosynthesis I: 8, 5
- L-lysine biosynthesis VI: 8, 5
- glutathione-mediated detoxification I: 8, 4
- glutathione-mediated detoxification II: 8, 4
- felinine and 3-methyl-3-sulfanylbutan-1-ol biosynthesis: 8, 4
- UMP biosynthesis I: 8, 7
- UMP biosynthesis III: 8, 8
- UDP-N-acetylmuramoyl-pentapeptide biosynthesis III (meso-diaminopimelate containing): 8, 9
- formaldehyde oxidation I: 8, 2
- hydrogen sulfide biosynthesis II (mammalian): 8, 5
- glucosylglycerol biosynthesis: 8, 5
- uracil degradation I (reductive): 8, 2
- thymine degradation: 8, 2
- dTMP de novo biosynthesis (mitochondrial): 8, 7
- folate transformations I: 8, 4
- starch degradation III: 8, 4
- partial TCA cycle (obligate autotrophs): 8, 3
- TCA cycle VII (acetate-producers): 8, 3
- TCA cycle VI (Helicobacter): 8, 3
- PWY-8448: 8, 1
- 1,3-dimethylbenzene degradation to 3-methylbenzoate: 8, 2
- 1,4-dimethylbenzene degradation to 4-methylbenzoate: 8, 2
- 3-chlorotoluene degradation II: 8, 2
- salicin biosynthesis: 8, 2
- toluene degradation to benzoate: 8, 2
- pyruvate fermentation to (R)-acetoin II: 7, 2
- pyruvate fermentation to (S)-acetoin: 7, 2
- flavin biosynthesis II (archaea): 7, 5
- glycine biosynthesis II: 7, 1
- glycine cleavage: 7, 1
- 2-oxoisovalerate decarboxylation to isobutanoyl-CoA: 7, 1
- 2-oxoglutarate decarboxylation to succinyl-CoA: 7, 1
- (S)-lactate fermentation to propanoate, acetate and hydrogen: 7, 9
- L-glutamate degradation XI (reductive Stickland reaction): 7, 6
- L-aspartate degradation I: 7, 2
- L-aspartate biosynthesis: 7, 2
- L-aspartate degradation II: 7, 2
- sulfolactate degradation III: 7, 2
- (R)-cysteate degradation: 7, 2
- coenzyme M biosynthesis II: 7, 2
- THRBIOSYN-GS: 7, 4
- GDP-mannose biosynthesis: 7, 2
- glucosinolate biosynthesis from homomethionine: 7, 3
- glucosinolate biosynthesis from phenylalanine: 7, 3
- glucosinolate biosynthesis from tryptophan: 7, 3
- glucosinolate biosynthesis from tyrosine: 7, 3
- S-(6-hydroxy-4-methylhexan-4-yl)-L-cysteinylglycine degradation: 7, 3
- glucosinolate biosynthesis from dihomomethionine: 7, 3
- glucosinolate biosynthesis from trihomomethionine: 7, 3
- glucosinolate biosynthesis from tetrahomomethionine: 7, 3
- glucosinolate biosynthesis from pentahomomethionine: 7, 3
- glucosinolate biosynthesis from hexahomomethionine: 7, 3
- folate polyglutamylation: 7, 3
- dTDP-L-rhamnose biosynthesis: 7, 4
- glycogen biosynthesis III (from alpha-maltose 1-phosphate): 7, 3
- oleate biosynthesis I (plants): 7, 2
- succinate fermentation to butanoate: 7, 6
- PWY-8187: 7, 2
- glyoxylate cycle: 7, 1
- methylsalicylate degradation: 7, 1
- methyl indole-3-acetate interconversion: 7, 1
- retinol biosynthesis: 7, 1
- (aminomethyl)phosphonate degradation: 6, 5
- glyphosate degradation III: 6, 5
- tetrapyrrole biosynthesis I (from glutamate): 6, 6
- nitric oxide biosynthesis II (mammals): 6, 3
- NAD salvage pathway V (PNC V cycle): 6, 2
- NAD de novo biosynthesis IV (anaerobic): 6, 3
- NAD de novo biosynthesis III: 6, 3
- NAD salvage pathway I (PNC VI cycle): 6, 2
- adenine and adenosine salvage II: 6, 4
- 2'-deoxy-alpha-D-ribose 1-phosphate degradation: 6, 4
- L-isoleucine biosynthesis V: 6, 1
- D-galactose detoxification: 6, 2
- L-lysine biosynthesis III: 6, 4
- L-cysteine biosynthesis I: 6, 5
- seleno-amino acid detoxification and volatilization I: 6, 4
- rosmarinic acid biosynthesis I: 6, 2
- photorespiration: 6, 5
- photorespiration II: 6, 7
- photorespiration III: 6, 5
- pentose phosphate pathway (non-oxidative branch) II: 6, 3
- UDP-N-acetyl-D-galactosamine biosynthesis III: 6, 1
- 1,5-anhydrofructose degradation: 6, 1
- 6-gingerol analog biosynthesis (engineered): 6, 1
- L-arginine degradation VI (arginase 2 pathway): 6, 1
- L-proline biosynthesis III: 6, 1
- benzoate biosynthesis II (CoA-independent, non-beta-oxidative): 6, 1
- D-phenylglycine degradation: 6, 1
- pyrimidine deoxyribonucleosides salvage: 6, 1
- chorismate biosynthesis from 3-dehydroquinate: 6, 4
- choline biosynthesis III: 6, 1
- phosphatidylcholine biosynthesis I: 6, 1
- plasmalogen biosynthesis I (aerobic): 6, 1
- estradiol biosynthesis I (via estrone): 6, 0
- phenylpropanoid biosynthesis: 6, 1
- acrylate degradation: 6, 1
- acyl-[acyl-carrier protein] thioesterase pathway: 6, 2
- palmitoleate biosynthesis II (plants and bacteria): 6, 2
- mycobacterial sulfolipid biosynthesis: 6, 2
- poly(ribitol phosphate) wall teichoic acid biosynthesis I (B. subtilis): 5, 14
- poly(ribitol phosphate) wall teichoic acid biosynthesis II (S. aureus): 5, 14
- poly(3-O-beta-D-glucopyranosyl-N-acetylgalactosamine 1-phosphate) wall teichoic acid biosynthesis: 5, 14
- EXC-STARCH-N27: 5, 15
- phosphate acquisition: 5, 1
- adenosine ribonucleotides de novo biosynthesis: 5, 3
- NAD biosynthesis from 2-amino-3-carboxymuconate semialdehyde: 5, 2
- chitin degradation to ethanol: 5, 1
- glycine betaine degradation I: 5, 3
- L-threonine degradation V: 5, 3
- glycine betaine degradation III: 5, 3
- L-lysine fermentation to acetate and butanoate: 5, 8
- L-Ndelta-acetylornithine biosynthesis: 5, 3
- ammonia assimilation cycle III: 5, 3
- L-asparagine biosynthesis III (tRNA-dependent): 5, 4
- nicotine biosynthesis: 5, 3
- toxoflavin biosynthesis: 5, 2
- L-arginine biosynthesis IV (archaebacteria): 5, 7
- ARGSYN-SUCC-PWY: 5, 7
- TRPSYN-PWY2: 5, 4
- L-lysine biosynthesis IV: 5, 2
- L-lysine biosynthesis V: 5, 2
- ethylene glycol biosynthesis (engineered): 5, 6
- mannitol cycle: 5, 2
- chitin derivatives degradation: 5, 4
- pentose phosphate pathway (oxidative branch) I: 5, 3
- PWY-8359: 5, 3
- 1,2-propanediol biosynthesis from lactate (engineered): 5, 7
- LWP-GS: 5, 3
- glucose and glucose-1-phosphate degradation: 5, 2
- trehalose degradation V: 5, 2
- GDP-glucose biosynthesis: 5, 2
- streptomycin biosynthesis: 5, 2
- UDP-alpha-D-glucose biosynthesis I: 5, 2
- CDP-6-deoxy-D-gulose biosynthesis: 5, 2
- diethylphosphate degradation: 5, 1
- NAD phosphorylation and dephosphorylation: 5, 1
- N-acetyl-D-galactosamine degradation: 5, 7
- D-galactosamine and N-acetyl-D-galactosamine degradation: 5, 7
- pyrimidine ribonucleosides salvage II: 5, 1
- inosine-5'-phosphate biosynthesis I: 5, 3
- inosine-5'-phosphate biosynthesis II: 5, 3
- IMPSYN-HIGH-HCO3: 5, 3
- PHLOROGLUCINOL-DEG-PWY: 5, 2
- L-threonine degradation III (to methylglyoxal): 5, 2
- methylglyoxal degradation VI: 5, 6
- quinate degradation II: 5, 2
- pyrimidine ribonucleosides degradation: 5, 1
- inulin degradation: 5, 1
- thiamine salvage IV (yeast): 5, 3
- peptidoglycan maturation (meso-diaminopimelate containing): 5, 1
- fatty acid beta-oxidation V (unsaturated, odd number, di-isomerase-dependent): 5, 1
- oleate beta-oxidation (isomerase-dependent, yeast): 5, 1
- crotonyl-CoA/ethylmalonyl-CoA/hydroxybutyryl-CoA cycle (engineered): 5, 1
- PWY2: 4, 1
- NAD/NADP-NADH/NADPH cytosolic interconversion (yeast): 4, 2
- nitric oxide biosynthesis I (plants): 4, 1
- reductive acetyl coenzyme A pathway I (homoacetogenic bacteria): 4, 4
- NAD salvage pathway II (PNC IV cycle): 4, 1
- urea cycle: 4, 5
- S-adenosyl-L-methionine cycle II: 4, 3
- S-adenosyl-L-methionine salvage I: 4, 3
- PWY-6151-GS: 4, 3
- lactate fermentation to acetate, CO2 and hydrogen (Desulfovibrionales): 4, 5
- L-threonine degradation I: 4, 6
- 2-aminoethylphosphonate degradation I: 4, 2
- cis-genanyl-CoA degradation: 4, 0
- mevalonate pathway II (archaea): 4, 2
- ketogenesis: 4, 2
- isoprene biosynthesis II (engineered): 4, 2
- mevalonate pathway III (archaea): 4, 2
- mevalonate pathway IV (archaea): 4, 2
- mevalonate pathway I: 4, 2
- L-aspartate degradation II (aerobic): 4, 4
- L-aspartate degradation III (anaerobic): 4, 4
- L-ornithine biosynthesis I: 4, 4
- mycolyl-arabinogalactan-peptidoglycan complex biosynthesis: 4, 2
- incomplete reductive TCA cycle: 4, 2
- D-xylose degradation IV: 4, 4
- L-arabinose degradation IV: 4, 4
- L-homoserine biosynthesis: 4, 2
- L-cysteine biosynthesis VII (from S-sulfo-L-cysteine): 4, 1
- S-methyl-L-methionine cycle: 4, 3
- S-methyl-5-thio-alpha-D-ribose 1-phosphate degradation III: 4, 5
- seleno-amino acid detoxification and volatilization III: 4, 2
- L-methionine degradation II: 4, 2
- dimethyl sulfide biosynthesis from methionine: 4, 2
- L-tryptophan biosynthesis: 4, 4
- L-phenylalanine biosynthesis III (cytosolic, plants): 4, 2
- coenzyme B biosynthesis: 4, 1
- traumatin and (Z)-3-hexen-1-yl acetate biosynthesis: 4, 5
- erythritol biosynthesis I: 4, 5
- erythritol biosynthesis II: 4, 5
- N-acetylglucosamine degradation I: 4, 3
- D-sorbitol biosynthesis I: 4, 0
- sucrose biosynthesis III: 4, 0
- pyruvate fermentation to propanoate II (acrylate pathway): 4, 4
- sedoheptulose bisphosphate bypass: 4, 2
- galactitol degradation: 4, 5
- inosine-5'-phosphate biosynthesis III: 4, 3
- all-trans-farnesol biosynthesis: 4, 1
- bisabolene biosynthesis (engineered): 4, 1
- rosmarinic acid biosynthesis II: 4, 1
- tetrahydrofolate biosynthesis II: 4, 1
- ethylene glycol degradation: 4, 1
- L-lactaldehyde degradation (anaerobic): 4, 1
- FUCDEGRA-NP: 4, 1
- pyridoxal 5'-phosphate biosynthesis I: 4, 3
- L-ascorbate degradation II (bacterial, aerobic): 4, 4
- 3-hydroxypropanoate cycle: 4, 4
- glyoxylate assimilation: 4, 4
- ferulate and sinapate biosynthesis: 4, 1
- diacylglycerol biosynthesis (PUFA enrichment in oilseed): 4, 1
- ricinoleate biosynthesis: 4, 1
- anandamide biosynthesis I: 4, 1
- anandamide biosynthesis II: 4, 1
- palmitoyl ethanolamide biosynthesis: 4, 1
- peptidoglycan cross-bridge biosynthesis IV (Weissella viridescens): 4, 1
- starch degradation II: 4, 1
- BAI-PWY: 4, 6
- superoxide radicals degradation: 3, 1